Fatty acid synthesis in Helicobacter pylori Hp P 4
Subsystem of AGORA2 Helicobacter pylori Hp P 4, a genome-scale metabolic model of Helicobacter pylori Hp P 4, version 2.01. It holds 99 reactions and 6 genes.
Reactions are grouped by the subsystem they have in other AGORA2 strains.

1. 2-methylpropionyl-ACPmalonyl-[acyl-carrier-protein] C-acyltransferase (decarboxylating) (3OAS2M3), EC 2.3.1.41
   2-methylpropionyl-ACP,isobutyryl-ACP + proton + Malonyl-[acyl-carrier protein] → 4-methyl-3-oxo-pentanoyl-ACP + acyl carrier protein + Carbon dioxide  (cytoplasm)
   Genes: AYS44_RS01930 and AYS44_RS03605

2. 4-methyl-3-oxo-pentanoyl-ACPNADP+ oxidoreductase (3OAR4M5), EC 1.1.1.100
   4-methyl-3-oxo-pentanoyl-ACP + proton + Nicotinamide adenine dinucleotide phosphate - reduced ⇌ 4-methyl-3-hydroxy-pentanoyl-ACP + Nicotinamide adenine dinucleotide phosphate  (cytoplasm)
   Genes: AYS44_RS03615 or AYS44_RS03095

3. 3-methylbutanoyl-ACPmalonyl-[acyl-carrier-protein] C-acyltransferase (decarboxylating) (3OAS3M4), EC 2.3.1.41
   3-methylbutanoyl-ACP,isovaleryl-ACP + proton + Malonyl-[acyl-carrier protein] → 5-methyl-3-oxo-hexanoyl-ACP + acyl carrier protein + Carbon dioxide  (cytoplasm)
   Genes: AYS44_RS03605 and AYS44_RS01930

4. 5-methyl-3-oxo-hexanoyl-ACPNADP+ oxidoreductase (3OAR5M6), EC 1.1.1.100
   5-methyl-3-oxo-hexanoyl-ACP + proton + Nicotinamide adenine dinucleotide phosphate - reduced ⇌ 5-methyl-3-hydroxy-hexanoyl-ACP + Nicotinamide adenine dinucleotide phosphate  (cytoplasm)
   Genes: AYS44_RS03095 or AYS44_RS03615

5. 5-methyl-3-hydroxy-hexanoyl-ACP hydro-lyase (3HAD5M6), EC 4.2.1.59
   5-methyl-3-hydroxy-hexanoyl-ACP → 5-methyl-trans-hex-2-enoyl-ACP + Water  (cytoplasm)

6. 5-methyl-trans-hex-2-enoyl-ACPNAD+ oxidoreductase (A-specific) (EAR5M6x), EC 1.3.1.9
   5-methyl-trans-hex-2-enoyl-ACP + proton + Nicotinamide adenine dinucleotide - reduced → 5-methyl-hexanoyl-ACP + Nicotinamide adenine dinucleotide  (cytoplasm)
   Genes: AYS44_RS01895

7. 5-methyl-hexanoyl-ACPmalonyl-[acyl-carrier-protein] C-acyltransferase (decarboxylating) (3OAS5M6), EC 2.3.1.41
   5-methyl-hexanoyl-ACP + proton + Malonyl-[acyl-carrier protein] → 7-methyl-3-oxo-octanoyl-ACP + acyl carrier protein + Carbon dioxide  (cytoplasm)
   Genes: AYS44_RS01930 and AYS44_RS03605

8. 7-methyl-3-oxo-octanoyl-ACPNADP+ oxidoreductase (3OAR7M8), EC 1.1.1.100
   7-methyl-3-oxo-octanoyl-ACP + proton + Nicotinamide adenine dinucleotide phosphate - reduced ⇌ 7-methyl-3-hydroxy-octanoyl-ACP + Nicotinamide adenine dinucleotide phosphate  (cytoplasm)
   Genes: AYS44_RS03095 or AYS44_RS03615

9. 7-methyl-3-hydroxy-octanoyl-ACP hydro-lyase (3HAD7M8), EC 4.2.1.59
   7-methyl-3-hydroxy-octanoyl-ACP → 7-methyl-trans-oct-2-enoyl-ACP + Water  (cytoplasm)

10. 7-methyl-trans-oct-2-enoyl-ACPNAD+ oxidoreductase (A-specific) (EAR7M8x), EC 1.3.1.9
   7-methyl-trans-oct-2-enoyl-ACP + proton + Nicotinamide adenine dinucleotide - reduced → 7-methyl-octanoyl-ACP + Nicotinamide adenine dinucleotide  (cytoplasm)
   Genes: AYS44_RS01895

11. 7-methyl-octanoyl-ACPmalonyl-[acyl-carrier-protein] C-acyltransferase (decarboxylating) (3OAS7M8), EC 2.3.1.41
   7-methyl-octanoyl-ACP + proton + Malonyl-[acyl-carrier protein] → 9-methyl-3-oxo-decanoyl-ACP + acyl carrier protein + Carbon dioxide  (cytoplasm)
   Genes: AYS44_RS03605 and AYS44_RS01930

12. 9-methyl-3-oxo-decanoyl-ACPNADP+ oxidoreductase (3OAR9M10), EC 1.1.1.100
   9-methyl-3-oxo-decanoyl-ACP + proton + Nicotinamide adenine dinucleotide phosphate - reduced ⇌ 9-methyl-3-hydroxy-decanoyl-ACP + Nicotinamide adenine dinucleotide phosphate  (cytoplasm)
   Genes: AYS44_RS03095 or AYS44_RS03615

13. 9-methyl-3-hydroxy-decanoyl-ACP hydro-lyase (3HAD9M10), EC 4.2.1.59
   9-methyl-3-hydroxy-decanoyl-ACP → 9-methyl-trans-dec-2-enoyl-ACP + Water  (cytoplasm)

14. 9-methyl-trans-dec-2-enoyl-ACPNAD+ oxidoreductase (A-specific) (EAR9M10x), EC 1.3.1.9
   9-methyl-trans-dec-2-enoyl-ACP + proton + Nicotinamide adenine dinucleotide - reduced → 9-methyl-decanoyl-ACP + Nicotinamide adenine dinucleotide  (cytoplasm)
   Genes: AYS44_RS01895

15. 9-methyl-decanoyl-ACPmalonyl-[acyl-carrier-protein] C-acyltransferase (decarboxylating) (3OAS9M10), EC 2.3.1.41
   9-methyl-decanoyl-ACP + proton + Malonyl-[acyl-carrier protein] → 11-methyl-3-oxo-dodecanoyl-ACP + acyl carrier protein + Carbon dioxide  (cytoplasm)
   Genes: AYS44_RS03605 and AYS44_RS01930

16. 11-methyl-3-oxo-dodecanoyl-ACPNADP+ oxidoreductase (3OAR11M12), EC 1.1.1.100
   11-methyl-3-oxo-dodecanoyl-ACP + proton + Nicotinamide adenine dinucleotide phosphate - reduced ⇌ 11-methyl-3-hydroxy-dodecanoyl-ACP + Nicotinamide adenine dinucleotide phosphate  (cytoplasm)
   Genes: AYS44_RS03095 or AYS44_RS03615

17. 11-methyl-3-hydroxy-dodecanoyl-ACP hydro-lyase (3HAD11M12), EC 4.2.1.59
   11-methyl-3-hydroxy-dodecanoyl-ACP → 11-methyl-trans-dodec-2-enoyl-ACP + Water  (cytoplasm)

18. 11-methyl-trans-dodec-2-enoyl-ACPNAD+ oxidoreductase (A-specific) (EAR11M12x), EC 1.3.1.9
   11-methyl-trans-dodec-2-enoyl-ACP + proton + Nicotinamide adenine dinucleotide - reduced → 11-methyl-dodecanoyl-ACP + Nicotinamide adenine dinucleotide  (cytoplasm)
   Genes: AYS44_RS01895

19. 11-methyl-dodecanoyl-ACPmalonyl-[acyl-carrier-protein] C-acyltransferase (decarboxylating) (3OAS11M12), EC 2.3.1.41
   11-methyl-dodecanoyl-ACP + proton + Malonyl-[acyl-carrier protein] → 13-methyl-3-oxo-tetra-decanoyl-ACP + acyl carrier protein + Carbon dioxide  (cytoplasm)
   Genes: AYS44_RS03605 and AYS44_RS01930

20. 13-methyl-3-oxo-tetra-decanoyl-ACPNADP+ oxidoreductase (3OAR13M14), EC 1.1.1.100
   13-methyl-3-oxo-tetra-decanoyl-ACP + proton + Nicotinamide adenine dinucleotide phosphate - reduced ⇌ 13-methyl-3-hydroxy-tetra-decanoyl-ACP + Nicotinamide adenine dinucleotide phosphate  (cytoplasm)
   Genes: AYS44_RS03095 or AYS44_RS03615

21. 13-methyl-3-hydroxy-tetra-decanoyl-ACP hydro-lyase (3HAD13M14), EC 4.2.1.59
   13-methyl-3-hydroxy-tetra-decanoyl-ACP → 13-methyl-trans-tetra-dec-2-enoyl-ACP + Water  (cytoplasm)

22. 13-methyl-trans-tetra-dec-2-enoyl-ACPNAD+ oxidoreductase (A-specific) (EAR13M14x), EC 1.3.1.9
   13-methyl-trans-tetra-dec-2-enoyl-ACP + proton + Nicotinamide adenine dinucleotide - reduced → 13-methyl-tetra-decanoyl-ACP + Nicotinamide adenine dinucleotide  (cytoplasm)
   Genes: AYS44_RS01895

23. 13-methyl-tetra-decanoyl-ACPmalonyl-[acyl-carrier-protein] C-acyltransferase (decarboxylating) (3OAS13M14), EC 2.3.1.41
   13-methyl-tetra-decanoyl-ACP + proton + Malonyl-[acyl-carrier protein] → 15-methyl-3-oxo-hexa-decanoyl-ACP + acyl carrier protein + Carbon dioxide  (cytoplasm)
   Genes: AYS44_RS03605 and AYS44_RS01930

24. 15-methyl-3-oxo-hexa-decanoyl-ACPNADP+ oxidoreductase (3OAR15M16), EC 1.1.1.100
   15-methyl-3-oxo-hexa-decanoyl-ACP + proton + Nicotinamide adenine dinucleotide phosphate - reduced ⇌ 15-methyl-3-hydroxy-hexa-decanoyl-ACP + Nicotinamide adenine dinucleotide phosphate  (cytoplasm)
   Genes: AYS44_RS03095 or AYS44_RS03615

25. 15-methyl-3-hydroxy-hexa-decanoyl-ACP hydro-lyase (3HAD15M16), EC 4.2.1.59
   15-methyl-3-hydroxy-hexa-decanoyl-ACP → 15-methyl-trans-hexa-dec-2-enoyl-ACP + Water  (cytoplasm)

26. 15-methyl-trans-hexa-dec-2-enoyl-ACPNAD+ oxidoreductase (A-specific) (EAR15M16x), EC 1.3.1.9
   15-methyl-trans-hexa-dec-2-enoyl-ACP + proton + Nicotinamide adenine dinucleotide - reduced → 15-methyl-hexa-decanoyl-ACP + Nicotinamide adenine dinucleotide  (cytoplasm)
   Genes: AYS44_RS01895

27. 4-methyl-3-oxo-hexanoyl-ACPmalonyl-[acyl-carrier-protein] C-acyltransferase (decarboxylating) (3OAS4M3O6), EC 2.3.1.41
   2-methylbutanoyl-ACP,2-methylbutyryl-ACP + proton + Malonyl-[acyl-carrier protein] → 4-methyl-3-oxo-hexanoyl-ACP + acyl carrier protein + Carbon dioxide  (cytoplasm)
   Genes: AYS44_RS01930 and AYS44_RS03605

28. 4-methyl-3-oxo-hexanoyl-ACPNADP+ oxidoreductase (3OAR4M6), EC 1.1.1.100
   4-methyl-3-oxo-hexanoyl-ACP + proton + Nicotinamide adenine dinucleotide phosphate - reduced ⇌ 4-methyl-3-hydroxy-hexanoyl-ACP + Nicotinamide adenine dinucleotide phosphate  (cytoplasm)
   Genes: AYS44_RS03095 or AYS44_RS03615

29. 4-methyl-3-hydroxy-hexanoyl-ACP hydro-lyase (3HAD4M6), EC 4.2.1.59
   4-methyl-3-hydroxy-hexanoyl-ACP → 4-methyl-trans-hex-2-enoyl-ACP + Water  (cytoplasm)

30. 4-methyl-trans-hex-2-enoyl-ACPNAD+ oxidoreductase (A-specific) (EAR4M6x), EC 1.3.1.9
   4-methyl-trans-hex-2-enoyl-ACP + proton + Nicotinamide adenine dinucleotide - reduced → 4-methyl-hexanoyl-ACP + Nicotinamide adenine dinucleotide  (cytoplasm)
   Genes: AYS44_RS01895

31. 4-methyl-hexanoyl-ACPmalonyl-[acyl-carrier-protein] C-acyltransferase (decarboxylating) (3OAS4M6), EC 2.3.1.41
   4-methyl-hexanoyl-ACP + proton + Malonyl-[acyl-carrier protein] → 6-methyl-3-oxo-octanoyl-ACP + acyl carrier protein + Carbon dioxide  (cytoplasm)
   Genes: AYS44_RS03605 and AYS44_RS01930

32. 6-methyl-3-oxo-octanoyl-ACPNADP+ oxidoreductase (3OAR6M8), EC 1.1.1.100
   6-methyl-3-oxo-octanoyl-ACP + proton + Nicotinamide adenine dinucleotide phosphate - reduced ⇌ 6-methyl-3-hydroxy-octanoyl-ACP + Nicotinamide adenine dinucleotide phosphate  (cytoplasm)
   Genes: AYS44_RS03095 or AYS44_RS03615

33. 6-methyl-3-hydroxy-octanoyl-ACP hydro-lyase (3HAD6M8), EC 4.2.1.59
   6-methyl-3-hydroxy-octanoyl-ACP → 6-methyl-trans-oct-2-enoyl-ACP + Water  (cytoplasm)

34. 6-methyl-trans-oct-2-enoyl-ACPNAD+ oxidoreductase (A-specific) (EAR6M8x), EC 1.3.1.9
   6-methyl-trans-oct-2-enoyl-ACP + proton + Nicotinamide adenine dinucleotide - reduced → 6-methyl-octanoyl-ACP + Nicotinamide adenine dinucleotide  (cytoplasm)
   Genes: AYS44_RS01895

35. 6-methyl-octanoyl-ACPmalonyl-[acyl-carrier-protein] C-acyltransferase (decarboxylating) (3OAS6M8), EC 2.3.1.41
   6-methyl-octanoyl-ACP + proton + Malonyl-[acyl-carrier protein] → 8-methyl-3-oxo-decanoyl-ACP + acyl carrier protein + Carbon dioxide  (cytoplasm)
   Genes: AYS44_RS01930 and AYS44_RS03605

36. 8-methyl-3-oxo-decanoyl-ACPNADP+ oxidoreductase (3OAR8M10), EC 1.1.1.100
   8-methyl-3-oxo-decanoyl-ACP + proton + Nicotinamide adenine dinucleotide phosphate - reduced ⇌ 8-methyl-3-hydroxy-decanoyl-ACP + Nicotinamide adenine dinucleotide phosphate  (cytoplasm)
   Genes: AYS44_RS03615 or AYS44_RS03095

37. 8-methyl-3-hydroxy-decanoyl-ACP hydro-lyase (3HAD8M10), EC 4.2.1.59
   8-methyl-3-hydroxy-decanoyl-ACP → 8-methyl-trans-dec-2-enoyl-ACP + Water  (cytoplasm)

38. 8-methyl-trans-dec-2-enoyl-ACPNAD+ oxidoreductase (A-specific) (EAR8M10x), EC 1.3.1.9
   8-methyl-trans-dec-2-enoyl-ACP + proton + Nicotinamide adenine dinucleotide - reduced → 8-methyl-decanoyl-ACP + Nicotinamide adenine dinucleotide  (cytoplasm)
   Genes: AYS44_RS01895

39. 8-methyl-decanoyl-ACPmalonyl-[acyl-carrier-protein] C-acyltransferase (decarboxylating) (3OAS8M10), EC 2.3.1.41
   8-methyl-decanoyl-ACP + proton + Malonyl-[acyl-carrier protein] → 10-methyl-3-oxo-dodecanoyl-ACP + acyl carrier protein + Carbon dioxide  (cytoplasm)
   Genes: AYS44_RS03605 and AYS44_RS01930

40. 10-methyl-3-oxo-dodecanoyl-ACPNADP+ oxidoreductase (3OAR10M12), EC 1.1.1.100
   10-methyl-3-oxo-dodecanoyl-ACP + proton + Nicotinamide adenine dinucleotide phosphate - reduced ⇌ 10-methyl-3-hydroxy-dodecanoyl-ACP + Nicotinamide adenine dinucleotide phosphate  (cytoplasm)
   Genes: AYS44_RS03615 or AYS44_RS03095

41. 10-methyl-3-hydroxy-dodecanoyl-ACP hydro-lyase (3HAD10M12), EC 4.2.1.59
   10-methyl-3-hydroxy-dodecanoyl-ACP → 10-methyl-trans-dodec-2-enoyl-ACP + Water  (cytoplasm)

42. 10-methyl-trans-dodec-2-enoyl-ACPNAD+ oxidoreductase (A-specific) (EAR10M12x), EC 1.3.1.9
   10-methyl-trans-dodec-2-enoyl-ACP + proton + Nicotinamide adenine dinucleotide - reduced → 10-methyl-dodecanoyl-ACP + Nicotinamide adenine dinucleotide  (cytoplasm)
   Genes: AYS44_RS01895

43. 10-methyl-dodecanoyl-ACPmalonyl-[acyl-carrier-protein] C-acyltransferase (decarboxylating) (3OAS10M12), EC 2.3.1.41
   10-methyl-dodecanoyl-ACP + proton + Malonyl-[acyl-carrier protein] → 12-methyl-3-oxo-tetra-decanoyl-ACP + acyl carrier protein + Carbon dioxide  (cytoplasm)
   Genes: AYS44_RS01930 and AYS44_RS03605

44. 12-methyl-3-oxo-tetra-decanoyl-ACPNADP+ oxidoreductase (3OAR12M14), EC 1.1.1.100
   12-methyl-3-oxo-tetra-decanoyl-ACP + proton + Nicotinamide adenine dinucleotide phosphate - reduced ⇌ 12-methyl-3-hydroxy-tetra-decanoyl-ACP + Nicotinamide adenine dinucleotide phosphate  (cytoplasm)
   Genes: AYS44_RS03095 or AYS44_RS03615

45. 12-methyl-3-hydroxy-tetra-decanoyl-ACP hydro-lyase (3HAD12M14), EC 4.2.1.59
   12-methyl-3-hydroxy-tetra-decanoyl-ACP → 12-methyl-trans-tetra-dec-2-enoyl-ACP + Water  (cytoplasm)

46. 12-methyl-trans-tetra-dec-2-enoyl-ACPNAD+ oxidoreductase (A-specific) (EAR12M14x), EC 1.3.1.9
   12-methyl-trans-tetra-dec-2-enoyl-ACP + proton + Nicotinamide adenine dinucleotide - reduced → 12-methyl-tetra-decanoyl-ACP + Nicotinamide adenine dinucleotide  (cytoplasm)
   Genes: AYS44_RS01895

47. 12-methyl-tetra-decanoyl-ACPmalonyl-[acyl-carrier-protein] C-acyltransferase (decarboxylating) (3OAS12M14), EC 2.3.1.41
   12-methyl-tetra-decanoyl-ACP + proton + Malonyl-[acyl-carrier protein] → 14-methyl-3-oxo-hexa-decanoyl-ACP + acyl carrier protein + Carbon dioxide  (cytoplasm)
   Genes: AYS44_RS03605 and AYS44_RS01930

48. 14-methyl-3-oxo-hexa-decanoyl-ACPNADP+ oxidoreductase (3OAR14M16), EC 1.1.1.100
   14-methyl-3-oxo-hexa-decanoyl-ACP + proton + Nicotinamide adenine dinucleotide phosphate - reduced ⇌ 14-methyl-3-hydroxy-hexa-decanoyl-ACP + Nicotinamide adenine dinucleotide phosphate  (cytoplasm)
   Genes: AYS44_RS03095 or AYS44_RS03615

49. 14-methyl-3-hydroxy-hexa-decanoyl-ACP hydro-lyase (3HAD14M16), EC 4.2.1.59
   14-methyl-3-hydroxy-hexa-decanoyl-ACP → 14-methyl-trans-hexa-dec-2-enoyl-ACP + Water  (cytoplasm)

50. 14-methyl-trans-hexa-dec-2-enoyl-ACPNAD+ oxidoreductase (A-specific) (EAR14M16x), EC 1.3.1.9
   14-methyl-trans-hexa-dec-2-enoyl-ACP + proton + Nicotinamide adenine dinucleotide - reduced → 14-methyl-hexa-decanoyl-ACP + Nicotinamide adenine dinucleotide  (cytoplasm)
   Genes: AYS44_RS01895

51. 10-methyl-trans-undec-2-enoyl-ACPNAD+ oxidoreductase (A-specific) (EAR10M11x), EC 1.3.1.9
   10-methyl-trans-undec-2-enoyl-ACP + proton + Nicotinamide adenine dinucleotide - reduced → 10-methyl-undecanoyl-ACP + Nicotinamide adenine dinucleotide  (cytoplasm)
   Genes: AYS44_RS01895

52. 10-methyl-undecanoyl-ACPmalonyl-[acyl-carrier-protein] C-acyltransferase (decarboxylating) (3OAS10M11), EC 2.3.1.41
   10-methyl-undecanoyl-ACP + proton + Malonyl-[acyl-carrier protein] → 12-methyl-3-oxo-tridecanoyl-ACP + acyl carrier protein + Carbon dioxide  (cytoplasm)
   Genes: AYS44_RS01930 and AYS44_RS03605

53. 12-methyl-3-oxo-tridecanoyl-ACPNADP+ oxidoreductase (3OAR12M13), EC 1.1.1.100
   12-methyl-3-oxo-tridecanoyl-ACP + proton + Nicotinamide adenine dinucleotide phosphate - reduced ⇌ 12-methyl-3-hydroxy-tridecanoyl-ACP + Nicotinamide adenine dinucleotide phosphate  (cytoplasm)
   Genes: AYS44_RS03095 or AYS44_RS03615

54. 12-methyl-trans-tridec-2-enoyl-ACPNAD+ oxidoreductase (A-specific) (EAR12M13x), EC 1.3.1.9
   12-methyl-trans-tridec-2-enoyl-ACP + proton + Nicotinamide adenine dinucleotide - reduced → 12-methyl-tridecanoyl-ACP + Nicotinamide adenine dinucleotide  (cytoplasm)
   Genes: AYS44_RS01895

55. 12-methyl-tridecanoyl-ACPmalonyl-[acyl-carrier-protein] C-acyltransferase (decarboxylating) (3OAS12M13), EC 2.3.1.41
   12-methyl-tridecanoyl-ACP + proton + Malonyl-[acyl-carrier protein] → 14-methyl-3-oxo-pentadecanoyl-ACP + acyl carrier protein + Carbon dioxide  (cytoplasm)
   Genes: AYS44_RS01930 and AYS44_RS03605

56. 14-methyl-3-oxo-pentadecanoyl-ACPNADP+ oxidoreductase (3OAR14M15), EC 1.1.1.100
   14-methyl-3-oxo-pentadecanoyl-ACP + proton + Nicotinamide adenine dinucleotide phosphate - reduced ⇌ 14-methyl-3-hydroxy-pentadecanoyl-ACP + Nicotinamide adenine dinucleotide phosphate  (cytoplasm)
   Genes: AYS44_RS03095 or AYS44_RS03615

57. 14-methyl-trans-pentadec-2-enoyl-ACPNAD+ oxidoreductase (A-specific) (EAR14M15x), EC 1.3.1.9
   14-methyl-trans-pentadec-2-enoyl-ACP + proton + Nicotinamide adenine dinucleotide - reduced → 14-methyl-pentadecanoyl-ACP + Nicotinamide adenine dinucleotide  (cytoplasm)
   Genes: AYS44_RS01895

58. enoyl-[acyl-carrier-protein] reductase (NADH) (n-C16:0) (EAR160x), EC 1.3.1.9
   proton + Nicotinamide adenine dinucleotide - reduced + trans-Hexadec-2-enoyl-[acyl-carrier protein] → Nicotinamide adenine dinucleotide + Palmitoyl-ACP (n-C16:0ACP)  (cytoplasm)
   Genes: AYS44_RS01895

59. 3-oxoacyl-[acyl-carrier-protein] synthase (n-C18:0) (3OAS180), EC 2.3.1.41
   proton + Malonyl-[acyl-carrier protein] + Palmitoyl-ACP (n-C16:0ACP) → 3-Oxooctadecanoyl-[acyl-carrier protein] + acyl carrier protein + Carbon dioxide  (cytoplasm)
   Genes: AYS44_RS03605 and AYS44_RS01930

60. 3-oxoacyl-[acyl-carrier-protein] reductase (n-C18:0) (3OAR180), EC 1.1.1.100
   3-Oxooctadecanoyl-[acyl-carrier protein] + proton + Nicotinamide adenine dinucleotide phosphate - reduced ⇌ (R)-3-Hydroxyoctadecanoyl-[acyl-carrier protein] + Nicotinamide adenine dinucleotide phosphate  (cytoplasm)
   Genes: AYS44_RS03615 or AYS44_RS03095

61. enoyl-[acyl-carrier-protein] reductase (NADH) (n-C18:0) (EAR180x), EC 1.3.1.9
   proton + Nicotinamide adenine dinucleotide - reduced + trans-octadec-2-enoyl-[acyl-carrier protein] → Nicotinamide adenine dinucleotide + Octadecanoyl-ACP (n-C18:0ACP)  (cytoplasm)
   Genes: AYS44_RS01895

62. 4-methyl-trans-pent-2-enoyl-ACPNAD+ oxidoreductase (A-specific) (EAR4M5x), EC 1.3.1.9
   4-methyl-trans-pent-2-enoyl-ACP + proton + Nicotinamide adenine dinucleotide - reduced → 4-methyl-pentanoyl-ACP + Nicotinamide adenine dinucleotide  (cytoplasm)
   Genes: AYS44_RS01895

63. 4-methyl-pentanoyl-ACPmalonyl-[acyl-carrier-protein] C-acyltransferase (decarboxylating) (3OAS4M5), EC 2.3.1.41
   4-methyl-pentanoyl-ACP + proton + Malonyl-[acyl-carrier protein] → 6-methyl-3-oxo-heptanoyl-ACP + acyl carrier protein + Carbon dioxide  (cytoplasm)
   Genes: AYS44_RS03605 and AYS44_RS01930

64. 6-methyl-3-oxo-heptanoyl-ACPNADP+ oxidoreductase (3OAR6M7), EC 1.1.1.100
   6-methyl-3-oxo-heptanoyl-ACP + proton + Nicotinamide adenine dinucleotide phosphate - reduced ⇌ 6-methyl-3-hydroxy-heptanoyl-ACP + Nicotinamide adenine dinucleotide phosphate  (cytoplasm)
   Genes: AYS44_RS03095 or AYS44_RS03615

65. 6-methyl-trans-hept-2-enoyl-ACPNAD+ oxidoreductase (A-specific) (EAR6M7x), EC 1.3.1.9
   6-methyl-trans-hept-2-enoyl-ACP + proton + Nicotinamide adenine dinucleotide - reduced → 6-methyl-heptanoyl-ACP + Nicotinamide adenine dinucleotide  (cytoplasm)
   Genes: AYS44_RS01895

66. 6-methyl-heptanoyl-ACPmalonyl-[acyl-carrier-protein] C-acyltransferase (decarboxylating) (3OAS6M7), EC 2.3.1.41
   6-methyl-heptanoyl-ACP + proton + Malonyl-[acyl-carrier protein] → 8-methyl-3-oxo-nonanoyl-ACP + acyl carrier protein + Carbon dioxide  (cytoplasm)
   Genes: AYS44_RS01930 and AYS44_RS03605

67. 8-methyl-3-oxo-nonanoyl-ACPNADP+ oxidoreductase (3OAR8M9), EC 1.1.1.100
   8-methyl-3-oxo-nonanoyl-ACP + proton + Nicotinamide adenine dinucleotide phosphate - reduced ⇌ 8-methyl-3-hydroxy-nonanoyl-ACP + Nicotinamide adenine dinucleotide phosphate  (cytoplasm)
   Genes: AYS44_RS03615 or AYS44_RS03095

68. 8-methyl-trans-non-2-enoyl-ACPNAD+ oxidoreductase (A-specific) (EAR8M9x), EC 1.3.1.9
   8-methyl-trans-non-2-enoyl-ACP + proton + Nicotinamide adenine dinucleotide - reduced → 8-methyl-nonanoyl-ACP + Nicotinamide adenine dinucleotide  (cytoplasm)
   Genes: AYS44_RS01895

69. 8-methyl-nonanoyl-ACPmalonyl-[acyl-carrier-protein] C-acyltransferase (decarboxylating) (3OAS8M9), EC 2.3.1.41
   8-methyl-nonanoyl-ACP + proton + Malonyl-[acyl-carrier protein] → 10-methyl-3-oxo-undecanoyl-ACP + acyl carrier protein + Carbon dioxide  (cytoplasm)
   Genes: AYS44_RS01930 and AYS44_RS03605

70. 10-methyl-3-oxo-undecanoyl-ACPNADP+ oxidoreductase (3OAR10M11), EC 1.1.1.100
   10-methyl-3-oxo-undecanoyl-ACP + proton + Nicotinamide adenine dinucleotide phosphate - reduced ⇌ 10-methyl-3-hydroxy-undecanoyl-ACP + Nicotinamide adenine dinucleotide phosphate  (cytoplasm)
   Genes: AYS44_RS03615 or AYS44_RS03095

71. Fatty-Acid- Coenzyme A Ligase (Tetradecanoate) (FACOAL140i), EC 6.2.1.3
   ATP + Coenzyme A + tetradecanoate (n-C14:0) → AMP + Diphosphate + Tetradecanoyl-CoA (n-C14:0CoA)  (cytoplasm)

72. beta-ketoacyl-ACP synthase (KAS14), EC 2.3.1.41
   Acetyl-ACP + proton + Malonyl-[acyl-carrier protein] → acyl carrier protein + Acetoacetyl-ACP + Carbon dioxide  (cytoplasm)
   Genes: AYS44_RS01930 and AYS44_RS03605

73. 3-oxoacyl-[acyl-carrier-protein] reductase (n-C4:0) (3OAR40), EC 1.1.1.100
   Acetoacetyl-ACP + proton + Nicotinamide adenine dinucleotide phosphate - reduced ⇌ (3R)-3-Hydroxyacyl-[acyl-carrier protein] + Nicotinamide adenine dinucleotide phosphate  (cytoplasm)
   Genes: AYS44_RS03095 or AYS44_RS03615 or WP_001160839.1

74. 3-hydroxyacyl-[acyl-carrier-protein] dehydratase (n-C4:0) (3HAD40), EC 4.2.1.59
   (3R)-3-Hydroxyacyl-[acyl-carrier protein] → But-2-enoyl-[acyl-carrier protein] + Water  (cytoplasm)

75. enoyl-[acyl-carrier-protein] reductase (NADH) (n-C4:0) (EAR40x), EC 1.3.1.9
   But-2-enoyl-[acyl-carrier protein] + proton + Nicotinamide adenine dinucleotide - reduced → Butyryl-ACP (n-C4:0ACP) + Nicotinamide adenine dinucleotide  (cytoplasm)
   Genes: AYS44_RS01895

76. 3-oxoacyl-[acyl-carrier-protein] synthase (n-C6:0) (3OAS60), EC 2.3.1.41
   Butyryl-ACP (n-C4:0ACP) + proton + Malonyl-[acyl-carrier protein] → 3-Oxohexanoyl-[acyl-carrier protein] + acyl carrier protein + Carbon dioxide  (cytoplasm)
   Genes: AYS44_RS01930 and AYS44_RS03605

77. 3-oxoacyl-[acyl-carrier-protein] reductase (n-C6:0) (3OAR60), EC 1.1.1.100
   3-Oxohexanoyl-[acyl-carrier protein] + proton + Nicotinamide adenine dinucleotide phosphate - reduced ⇌ (R)-3-Hydroxyhexanoyl-[acyl-carrier protein] + Nicotinamide adenine dinucleotide phosphate  (cytoplasm)
   Genes: AYS44_RS03615 or AYS44_RS03095 or WP_001160839.1

78. 3-hydroxyacyl-[acyl-carrier-protein] dehydratase (n-C6:0) (3HAD60), EC 4.2.1.59
   (R)-3-Hydroxyhexanoyl-[acyl-carrier protein] → Water + trans-Hex-2-enoyl-[acyl-carrier protein]  (cytoplasm)

79. enoyl-[acyl-carrier-protein] reductase (NADH) (n-C6:0) (EAR60x), EC 1.3.1.9
   proton + Nicotinamide adenine dinucleotide - reduced + trans-Hex-2-enoyl-[acyl-carrier protein] → Hexanoyl-ACP (n-C6:0ACP) + Nicotinamide adenine dinucleotide  (cytoplasm)
   Genes: AYS44_RS01895

80. 3-oxoacyl-[acyl-carrier-protein] synthase (n-C8:0) (3OAS80), EC 2.3.1.41
   proton + Hexanoyl-ACP (n-C6:0ACP) + Malonyl-[acyl-carrier protein] → 3-Oxooctanoyl-[acyl-carrier protein] + acyl carrier protein + Carbon dioxide  (cytoplasm)
   Genes: AYS44_RS01930 and AYS44_RS03605

81. 3-oxoacyl-[acyl-carrier-protein] reductase (n-C8:0) (3OAR80), EC 1.1.1.100
   3-Oxooctanoyl-[acyl-carrier protein] + proton + Nicotinamide adenine dinucleotide phosphate - reduced ⇌ (R)-3-Hydroxyoctanoyl-[acyl-carrier protein] + Nicotinamide adenine dinucleotide phosphate  (cytoplasm)
   Genes: AYS44_RS03615 or AYS44_RS03095 or WP_001160839.1

82. 3-hydroxyacyl-[acyl-carrier-protein] dehydratase (n-C8:0) (3HAD80), EC 4.2.1.59
   (R)-3-Hydroxyoctanoyl-[acyl-carrier protein] → Water + trans-Oct-2-enoyl-[acyl-carrier protein]  (cytoplasm)

83. enoyl-[acyl-carrier-protein] reductase (NADH) (n-C8:0) (EAR80x), EC 1.3.1.9
   proton + Nicotinamide adenine dinucleotide - reduced + trans-Oct-2-enoyl-[acyl-carrier protein] → Nicotinamide adenine dinucleotide + Octanoyl-ACP (n-C8:0ACP)  (cytoplasm)
   Genes: AYS44_RS01895

84. 3-oxoacyl-[acyl-carrier-protein] synthase (n-C10:0) (3OAS100), EC 2.3.1.41
   proton + Malonyl-[acyl-carrier protein] + Octanoyl-ACP (n-C8:0ACP) → 3-Oxodecanoyl-[acyl-carrier protein] + acyl carrier protein + Carbon dioxide  (cytoplasm)
   Genes: AYS44_RS03605 and AYS44_RS01930

85. 3-oxoacyl-[acyl-carrier-protein] reductase (n-C10:0) (3OAR100), EC 1.1.1.100
   3-Oxodecanoyl-[acyl-carrier protein] + proton + Nicotinamide adenine dinucleotide phosphate - reduced ⇌ (R)-3-Hydroxydecanoyl-[acyl-carrier protein] + Nicotinamide adenine dinucleotide phosphate  (cytoplasm)
   Genes: AYS44_RS03095 or AYS44_RS03615 or WP_001160839.1

86. 3-hydroxyacyl-[acyl-carrier-protein] dehydratase (n-C10:0) (3HAD100), EC 4.2.1.59
   (R)-3-Hydroxydecanoyl-[acyl-carrier protein] → Water + trans-Dec-2-enoyl-[acyl-carrier protein]  (cytoplasm)

87. enoyl-[acyl-carrier-protein] reductase (NADH) (n-C10:0) (EAR100x), EC 1.3.1.9
   proton + Nicotinamide adenine dinucleotide - reduced + trans-Dec-2-enoyl-[acyl-carrier protein] → Decanoyl-ACP (n-C10:0ACP) + Nicotinamide adenine dinucleotide  (cytoplasm)
   Genes: AYS44_RS01895

88. 3-oxoacyl-[acyl-carrier-protein] synthase (n-C12:0) (3OAS120), EC 2.3.1.41
   Decanoyl-ACP (n-C10:0ACP) + proton + Malonyl-[acyl-carrier protein] → 3-Oxododecanoyl-[acyl-carrier protein] + acyl carrier protein + Carbon dioxide  (cytoplasm)
   Genes: AYS44_RS01930 and AYS44_RS03605

89. 3-oxoacyl-[acyl-carrier-protein] reductase (n-C12:0) (3OAR120), EC 1.1.1.100
   3-Oxododecanoyl-[acyl-carrier protein] + proton + Nicotinamide adenine dinucleotide phosphate - reduced ⇌ (R)-3-Hydroxydodecanoyl-[acyl-carrier protein] + Nicotinamide adenine dinucleotide phosphate  (cytoplasm)
   Genes: AYS44_RS03615 or AYS44_RS03095 or WP_001160839.1

90. 3-hydroxyacyl-[acyl-carrier-protein] dehydratase (n-C12:0) (3HAD120), EC 4.2.1.59
   (R)-3-Hydroxydodecanoyl-[acyl-carrier protein] → Water + trans-Dodec-2-enoyl-[acyl-carrier protein]  (cytoplasm)

91. enoyl-[acyl-carrier-protein] reductase (NADH) (n-C12:0) (EAR120x), EC 1.3.1.9
   proton + Nicotinamide adenine dinucleotide - reduced + trans-Dodec-2-enoyl-[acyl-carrier protein] → Dodecanoyl-ACP (n-C12:0ACP) + Nicotinamide adenine dinucleotide  (cytoplasm)
   Genes: AYS44_RS01895

92. 3-oxoacyl-[acyl-carrier-protein] synthase (n-C14:0) (3OAS140), EC 2.3.1.41
   Dodecanoyl-ACP (n-C12:0ACP) + proton + Malonyl-[acyl-carrier protein] → 3-Oxotetradecanoyl-[acyl-carrier protein] + acyl carrier protein + Carbon dioxide  (cytoplasm)
   Genes: AYS44_RS01930 and AYS44_RS03605

93. 3-oxoacyl-[acyl-carrier-protein] reductase (n-C14:0) (3OAR140), EC 1.1.1.100
   3-Oxotetradecanoyl-[acyl-carrier protein] + proton + Nicotinamide adenine dinucleotide phosphate - reduced ⇌ (R)-3-Hydroxytetradecanoyl-[acyl-carrier protein] + Nicotinamide adenine dinucleotide phosphate  (cytoplasm)
   Genes: AYS44_RS03615 or AYS44_RS03095 or WP_001160839.1

94. 3-hydroxyacyl-[acyl-carrier-protein] dehydratase (n-C14:0) (3HAD140), EC 4.2.1.59
   (R)-3-Hydroxytetradecanoyl-[acyl-carrier protein] → Water + trans-Tetradec-2-enoyl-[acyl-carrier protein]  (cytoplasm)

95. enoyl-[acyl-carrier-protein] reductase (NADH) (n-C14:0) (EAR140x), EC 1.3.1.9
   proton + Nicotinamide adenine dinucleotide - reduced + trans-Tetradec-2-enoyl-[acyl-carrier protein] → Myristoyl-ACP (n-C14:0ACP) + Nicotinamide adenine dinucleotide  (cytoplasm)
   Genes: AYS44_RS01895

96. 3-oxoacyl-[acyl-carrier-protein] synthase (n-C16:0) (3OAS160), EC 2.3.1.41
   proton + Malonyl-[acyl-carrier protein] + Myristoyl-ACP (n-C14:0ACP) → 3-Oxohexadecanoyl-[acyl-carrier protein] + acyl carrier protein + Carbon dioxide  (cytoplasm)
   Genes: AYS44_RS01930 and AYS44_RS03605

97. 3-oxoacyl-[acyl-carrier-protein] reductase (n-C16:0) (3OAR160), EC 1.1.1.100
   3-Oxohexadecanoyl-[acyl-carrier protein] + proton + Nicotinamide adenine dinucleotide phosphate - reduced ⇌ R-3-hydroxypalmitoyl-[acyl-carrier protein] + Nicotinamide adenine dinucleotide phosphate  (cytoplasm)
   Genes: AYS44_RS03095 or AYS44_RS03615 or WP_001160839.1

98. Fatty acid biosynthesis (n-C18:0) (C180SN)
   Acetoacetyl-ACP + 23 proton + 7 Malonyl-[acyl-carrier protein] + 16 Nicotinamide adenine dinucleotide phosphate - reduced → 7 acyl carrier protein + 7 Carbon dioxide + 8 Water + 16 Nicotinamide adenine dinucleotide phosphate + Octadecanoyl-ACP (n-C18:0ACP)  (cytoplasm)

99. Fatty Acid Synthase Polyunsaturated Fatty Acid Biosynthesis (r1314), EC 2.3.1.85
   3-Oxostearoyl-ACP + proton + Nicotinamide adenine dinucleotide phosphate - reduced → 3-Hydroxystearoyl-ACP + Nicotinamide adenine dinucleotide phosphate  (cytoplasm)
   Genes: WP_001160839.1

Genes: AYS44_RS03095, AYS44_RS03615, WP_001160839.1, AYS44_RS03605, AYS44_RS01930, AYS44_RS01895